Automatically generated model for Zebrafish-Muscle-dko - Zebrafish-Muscle-dko (SimonLammmm/ad-pd-retinoid): Aminosugar metabolism
Organism: an organism or community that the file does not name
4 reactions.
The model file names no subsystems; reactions are grouped by the subsystem or pathway that their identifiers have in BiGG, VMH, KEGG or MetaCyc, so a group may be only a fragment of its pathway.

1. [1,4-(N-Acetyl-beta-D-glucosaminyl)]n glycanohydrolase [extracellular], EC 3.2.1.14
   2 H2O + Chtn c -> 3 N-Acetyl-D-glucosamine  (extracellular space)

2. N-acetyl-D-glucosamine 2-epimerase [cytosol], EC 5.1.3.8
   N-Acetyl-D-glucosamine <-> N-Acetyl-D-mannosamine  (cytoplasm)

3. phosphoenolpyruvate:N-acetyl-D-mannosamine C-(1-carboxyvinyl)transferase (phosphate-hydrolysing, 2-carboxy-2-oxoethyl-forming) [cytosol], EC 2.5.1.56
   Phosphate + N-Acetylneuraminate <-> H2O + Phosphoenolpyruvate + N-Acetyl-D-mannosamine  (cytoplasm)

4. ATP:D-glucosamine 6-phosphotransferase [mitochondrial outer membrane], EC 2.7.1.1
   ATP + D-Glucosamine -> ADP + D-Glucosamine 6-phosphate  (cytoplasm)